Glycolysis / Gluconeogenesis - Streptomyces lydicus 103
KEGG pathway slc00010
Organism: Streptomyces lydicus 103 (Prokaryotes > Bacteria > Actinomycetota > Streptomyces)
Genes are placed on KEGG's reference pathway by orthology. The organism may not use every step.
Class: Metabolism > Carbohydrate metabolism

Glycolysis is the process of converting glucose into pyruvate and generating small amounts of ATP (energy) and NADH (reducing power). It is a central pathway that produces important precursor metabolites: six-carbon compounds of glucose-6P and fructose-6P and three-carbon compounds of glycerone-P, glyceraldehyde-3P, glycerate-3P, phosphoenolpyruvate, and pyruvate. Acetyl-CoA, another important precursor metabolite, is produced by oxidative decarboxylation of pyruvate. When the enzyme genes of this pathway are examined in completely sequenced genomes, the reaction steps of three-carbon compounds from glycerone-P to pyruvate form a conserved core module, which is found in almost all organisms and which sometimes contains operon structures in bacterial genomes. Gluconeogenesis is a synthesis pathway of glucose from noncarbohydrate precursors. It is essentially a reversal of glycolysis with minor variations of alternative paths.

Glycolysis (Embden-Meyerhof pathway), glucose => pyruvate (module M00001, complete in this genome):
(1) alpha-D-Glucose => alpha-D-Glucose 6-phosphate. ATP + alpha-D-Glucose <=> ADP + alpha-D-Glucose 6-phosphate (R01786, EC 2.7.1.2). Catalysed by glucokinase: SL103_08635, SL103_12735, SL103_25020, SL103_32295. Alternatively: Polyphosphate + alpha-D-Glucose <=> Polyphosphate + alpha-D-Glucose 6-phosphate (R02189, EC 2.7.1.63). Catalysed by polyphosphate glucokinase: SL103_30475.
(2) alpha-D-Glucose 6-phosphate <=> D-Fructose 6-phosphate (R13199, EC 5.3.1.9). Catalysed by glucose-6-phosphate isomerase: SL103_09580.
(3) D-Fructose 6-phosphate => D-Fructose 1,6-bisphosphate. ATP + D-Fructose 6-phosphate <=> ADP + D-Fructose 1,6-bisphosphate (R00756, EC 2.7.1.11). Catalysed by ATP-dependent phosphofructokinase / diphosphate-dependent phosphofructokinase: SL103_08670, SL103_20635, SL103_28805.
(4) D-Fructose 1,6-bisphosphate <=> Glycerone phosphate + D-Glyceraldehyde 3-phosphate (R01068, EC 4.1.2.13). Catalysed by fructose-bisphosphate aldolase, class II: SL103_01075, SL103_23845.
(5) Glycerone phosphate <=> D-Glyceraldehyde 3-phosphate. D-Glyceraldehyde 3-phosphate <=> Glycerone phosphate (R01015, EC 5.3.1.1). Catalysed by triosephosphate isomerase (TIM): SL103_09565.
(6) D-Glyceraldehyde 3-phosphate <=> 3-Phospho-D-glyceroyl phosphate. D-Glyceraldehyde 3-phosphate + Orthophosphate + NAD+ <=> 3-Phospho-D-glyceroyl phosphate + NADH + H+ (R01061, EC 1.2.1.12). Catalysed by glyceraldehyde 3-phosphate dehydrogenase (phosphorylating): SL103_09555, SL103_26640.
(7) 3-Phospho-D-glyceroyl phosphate <=> 3-Phospho-D-glycerate. ATP + 3-Phospho-D-glycerate <=> ADP + 3-Phospho-D-glyceroyl phosphate (R01512, EC 2.7.2.3). Catalysed by phosphoglycerate kinase: SL103_09560.
(8) 3-Phospho-D-glycerate <=> 2-Phospho-D-glycerate. 2-Phospho-D-glycerate <=> 3-Phospho-D-glycerate (R01518, EC 5.4.2.11). Catalysed by 2,3-bisphosphoglycerate-dependent phosphoglycerate mutase: SL103_32510.
(9) 2-Phospho-D-glycerate <=> Phosphoenolpyruvate. 2-Phospho-D-glycerate <=> Phosphoenolpyruvate + H2O (R00658, EC 4.2.1.11). Catalysed by enolase 1/2/3: SL103_03800.
(10) Phosphoenolpyruvate => Pyruvate. ATP + Pyruvate <=> ADP + Phosphoenolpyruvate (R00200, EC 2.7.1.40). Catalysed by pyruvate kinase: SL103_09265, SL103_28820.

Gluconeogenesis, oxaloacetate => fructose-6P (module M00003, complete in this genome):
(1) Oxaloacetate => Phosphoenolpyruvate. GTP + Oxaloacetate <=> GDP + Phosphoenolpyruvate + CO2 (R00431, EC 4.1.1.32). Catalysed by phosphoenolpyruvate carboxykinase (GTP): SL103_30820. Alternatively: ITP + Oxaloacetate <=> IDP + Phosphoenolpyruvate + CO2 (R00726, EC 4.1.1.32). Catalysed by phosphoenolpyruvate carboxykinase (GTP): SL103_30820.
(2) Phosphoenolpyruvate <=> 2-Phospho-D-glycerate. Reaction R00658 (SL103_03800), as in step 9 of module M00001.
(3) 2-Phospho-D-glycerate <=> 3-Phospho-D-glycerate. Reaction R01518 (SL103_32510), as in step 8 of module M00001.
(4) 3-Phospho-D-glycerate <=> 3-Phospho-D-glyceroyl phosphate. Reaction R01512 (SL103_09560), as in step 7 of module M00001.
(5) 3-Phospho-D-glyceroyl phosphate <=> D-Glyceraldehyde 3-phosphate. Reaction R01061 (SL103_09555, SL103_26640), as in step 6 of module M00001.
(6) D-Glyceraldehyde 3-phosphate <=> Glycerone phosphate. Reaction R01015 (SL103_09565), as in step 5 of module M00001.
(7) Glycerone phosphate + D-Glyceraldehyde 3-phosphate <=> D-Fructose 1,6-bisphosphate. Reaction R01068 (SL103_01075, SL103_23845), as in step 4 of module M00001.
(8) D-Fructose 1,6-bisphosphate => D-Fructose 6-phosphate. D-Fructose 1,6-bisphosphate + H2O <=> D-Fructose 6-phosphate + Orthophosphate (R00762, EC 3.1.3.11). Catalysed by fructose-1,6-bisphosphatase II: SL103_30510.

Pyruvate oxidation, pyruvate => acetyl-CoA (module M00307, complete in this genome):
(1) Pyruvate + Thiamin diphosphate => 2-(alpha-Hydroxyethyl)thiamine diphosphate. Pyruvate + Thiamin diphosphate <=> 2-(alpha-Hydroxyethyl)thiamine diphosphate + CO2 (R00014, EC 1.2.4.1). Catalysed by pyruvate dehydrogenase E1 component: SL103_07045, SL103_08365.
(2) 2-(alpha-Hydroxyethyl)thiamine diphosphate + Enzyme N6-(lipoyl)lysine <=> [Dihydrolipoyllysine-residue acetyltransferase] S-acetyldihydrolipoyllysine + Thiamin diphosphate (R03270, EC 1.2.4.1). Catalysed by pyruvate dehydrogenase E1 component: SL103_07045, SL103_08365.
(3) [Dihydrolipoyllysine-residue acetyltransferase] S-acetyldihydrolipoyllysine <=> Acetyl-CoA + Enzyme N6-(dihydrolipoyl)lysine. Acetyl-CoA + Enzyme N6-(dihydrolipoyl)lysine <=> CoA + [Dihydrolipoyllysine-residue acetyltransferase] S-acetyldihydrolipoyllysine (R02569, EC 2.3.1.12). Catalysed by pyruvate dehydrogenase E2 component (dihydrolipoyllysine-residue acetyltransferase): SL103_08375.
- Alternative to steps 1-3: Pyruvate => Acetyl-CoA. Pyruvate + CoA + NAD+ <=> Acetyl-CoA + CO2 + NADH + H+ (R00209, EC 1.2.1.104). Catalysed by pyruvate dehydrogenase E1 component: SL103_07045, SL103_08365; dihydrolipoyl dehydrogenase: SL103_08380; pyruvate dehydrogenase E2 component (dihydrolipoyllysine-residue acetyltransferase): SL103_08375. Alternatively: 2 Reduced ferredoxin + Acetyl-CoA + CO2 + 2 H+ <=> 2 Oxidized ferredoxin + Pyruvate + CoA (R01196, EC 1.2.7.11). Catalysed by 2-oxoglutarate/2-oxoacid ferredoxin oxidoreductase subunit alpha: SL103_01975; 2-oxoglutarate/2-oxoacid ferredoxin oxidoreductase subunit beta: SL103_01970.
(4) Enzyme N6-(dihydrolipoyl)lysine <=> Enzyme N6-(lipoyl)lysine. Enzyme N6-(dihydrolipoyl)lysine + NAD+ <=> Enzyme N6-(lipoyl)lysine + NADH + H+ (R07618, EC 1.8.1.4). Catalysed by dihydrolipoyl dehydrogenase: SL103_08380.

Further reactions:
- alpha-D-Glucose <=> beta-D-Glucose (R01602, EC 5.1.3.3). Catalysed by aldose 1-epimerase: SL103_01065, SL103_06935, SL103_15700.
- beta-D-Glucose => beta-D-Glucose 6-phosphate. ATP + beta-D-Glucose <=> ADP + beta-D-Glucose 6-phosphate (R01600, EC 2.7.1.2). Catalysed by glucokinase: SL103_08635, SL103_12735, SL103_25020, SL103_32295.
- beta-D-Glucose => beta-D-Glucose 6-phosphate. Polyphosphate + beta-D-Glucose <=> Polyphosphate + beta-D-Glucose 6-phosphate (R02187, EC 2.7.1.63). Catalysed by polyphosphate glucokinase: SL103_30475.
- alpha-D-Glucose 6-phosphate <=> beta-D-Glucose 6-phosphate (R02739, EC 5.3.1.9). Catalysed by glucose-6-phosphate isomerase: SL103_09580.
- alpha-D-Glucose 6-phosphate <=> beta-D-Fructose 6-phosphate (R02740, EC 5.3.1.9). Catalysed by glucose-6-phosphate isomerase: SL103_09580.
- D-Fructose 6-phosphate <=> D-Fructose 1,6-bisphosphate. Diphosphate + D-Fructose 6-phosphate <=> Orthophosphate + D-Fructose 1,6-bisphosphate (R00764, EC 2.7.1.90). Catalysed by ATP-dependent phosphofructokinase / diphosphate-dependent phosphofructokinase: SL103_08670, SL103_20635, SL103_28805.
- Pyruvate <=> Phosphoenolpyruvate. ATP + Pyruvate + Orthophosphate <=> AMP + Phosphoenolpyruvate + Diphosphate (R00206, EC 2.7.9.1). Catalysed by pyruvate, orthophosphate dikinase: SL103_06560.
- Acetyl-CoA => Acetate. ATP + Acetate + CoA <=> ADP + Acetyl-CoA + Orthophosphate (R00229, EC 6.2.1.13). Catalysed by acetate---CoA ligase (ADP-forming): SL103_02640, SL103_18450.
- Acetate => Acetyl-CoA. ATP + Acetate + CoA <=> AMP + Diphosphate + Acetyl-CoA (R00235, EC 6.2.1.1). Catalysed by acetyl-CoA synthetase: SL103_17075, SL103_33735.
- Acetaldehyde <=> Acetate. Acetaldehyde + NAD+ + H2O <=> Acetate + NADH + H+ (R00710, EC 1.2.1.3). Catalysed by aldehyde dehydrogenase (NAD+): SL103_07570, SL103_10820, SL103_31135, SL103_33470.
- Acetaldehyde <=> Acetate. Acetaldehyde + NADP+ + H2O <=> Acetate + NADPH + H+ (R00711, EC 1.2.1.-). Catalysed by aldehyde dehydrogenase: SL103_21545.
- Ethanol <=> Acetaldehyde. Ethanol + NADP+ <=> Acetaldehyde + NADPH + H+ (R00746, EC 1.1.1.2). Catalysed by alcohol dehydrogenase (NADP+): SL103_34565.
- Ethanol <=> Acetaldehyde. Ethanol + NAD+ <=> Acetaldehyde + NADH + H+ (R00754, EC 1.1.1.1). Catalysed by S-(hydroxymethyl)glutathione dehydrogenase / alcohol dehydrogenase: SL103_07695, SL103_10825; alcohol dehydrogenase, propanol-preferring: SL103_15175.
- D-Glucose => alpha-D-Glucose 6-phosphate. Protein N(pi)-phospho-L-histidine + D-Glucose <=> Protein histidine + alpha-D-Glucose 6-phosphate (R02738, EC 2.7.1.199). Catalysed by sugar PTS system EIIA component: SL103_13715.
- Salicin => Salicin 6-phosphate. Protein N(pi)-phospho-L-histidine + Salicin <=> Protein histidine + Salicin 6-phosphate (R04394, EC 2.7.1.-). Catalysed by sugar PTS system EIIA component: SL103_13715.
- Salicin 6-phosphate => beta-D-Glucose 6-phosphate. Salicin 6-phosphate + H2O <=> Salicyl alcohol + beta-D-Glucose 6-phosphate (R05134, EC 3.2.1.86). Catalysed by 6-phospho-beta-glucosidase: SL103_05805, SL103_06350.
- Arbutin => Arbutin 6-phosphate. Protein N(pi)-phospho-L-histidine + Arbutin <=> Protein histidine + Arbutin 6-phosphate (R05132, EC 2.7.1.-). Catalysed by sugar PTS system EIIA component: SL103_13715.
- Arbutin 6-phosphate => beta-D-Glucose 6-phosphate. Arbutin 6-phosphate + H2O <=> Hydroquinone + beta-D-Glucose 6-phosphate (R05133, EC 3.2.1.86). Catalysed by 6-phospho-beta-glucosidase: SL103_05805, SL103_06350.

Compounds on the reference map, across all species:
Pyruvate; Acetyl-CoA; D-Glucose; Acetate; Oxaloacetate; Thiamin diphosphate; Phosphoenolpyruvate; Acetaldehyde; D-Fructose 6-phosphate; D-Glucose 1-phosphate; Glycerone phosphate; D-Glyceraldehyde 3-phosphate; (S)-Lactate; 3-Phospho-D-glycerate; beta-D-Glucose; 3-Phospho-D-glyceroyl phosphate; alpha-D-Glucose; D-Fructose 1,6-bisphosphate; Ethanol; 2-Phospho-D-glycerate; alpha-D-Glucose 6-phosphate; 2,3-Bisphospho-D-glycerate; beta-D-Glucose 6-phosphate; Salicin; 2-(alpha-Hydroxyethyl)thiamine diphosphate; Arbutin; Arbutin 6-phosphate; Salicin 6-phosphate; Enzyme N6-(lipoyl)lysine; Enzyme N6-(dihydrolipoyl)lysine; [Dihydrolipoyllysine-residue acetyltransferase] S-acetyldihydrolipoyllysine

Modules complete in this genome:
- Glycolysis, core module involving three-carbon compounds (M00002)
- Gluconeogenesis, oxaloacetate => fructose-6P (M00003)
- Glycolysis (Embden-Meyerhof pathway), glucose => pyruvate (M00001)
- Pyruvate oxidation, pyruvate => acetyl-CoA (M00307)

Related pathways:
- Citrate cycle (TCA cycle); Pentose phosphate pathway; Starch and sucrose metabolism; Pyruvate metabolism; Propanoate metabolism; Carbon fixation by Calvin cycle
